# Cardiolipin Biosynthesis CL(16:1(9Z)/18:1(9Z)/18:2(9Z,12Z)/18:1(9Z)) (SMP0093184, PW094205)

Organism: Rattus norvegicus
Category: Metabolic

## Summary
Cardiolipin (CL) is an important component of the inner mitochondrial membrane where it constitutes about 20% of the total lipid composition. It is essential for the optimal function of numerous enzymes that are involved in mitochondrial energy metabolism (Wikipedia). Cardiolipin biosynthesis occurs mainly in the mitochondria, but there also exists an alternative synthesis route for CDP-diacylglycerol that takes place in the endoplasmic reticulum. This second route may supplement this pathway. All membrane-localized enzymes are coloured dark green in the image. First, dihydroxyacetone phosphate (or glycerone phosphate) from glycolysis is used by the cytosolic enzyme glycerol-3-phosphate dehydrogenase [NAD(+)] to synthesize sn-glycerol 3-phosphate. Second, the mitochondrial outer membrane enzyme glycerol-3-phosphate acyltransferase esterifies an acyl-group to the sn-1 position of sn-glycerol 3-phosphate to form 1-acyl-sn-glycerol 3-phosphate (lysophosphatidic acid or LPA). Third, the enzyme 1-acyl-sn-glycerol-3-phosphate acyltransferase converts LPA into phosphatidic acid (PA or 1,2-diacyl-sn-glycerol 3-phosphate) by esterifying an acyl-group to the sn-2 position of the glycerol backbone. PA is then transferred to the inner mitochondrial membrane to continue cardiolipin synthesis. Fourth, magnesium-dependent phosphatidate cytidylyltransferase catalyzes the conversion of PA into CDP-diacylglycerol. Fifth, CDP-diacylglycerol--glycerol-3-phosphate 3-phosphatidyltransferase synthesizes phosphatidylglycerophosphate (PGP). Sixth, phosphatidylglycerophosphatase and protein-tyrosine phosphatase dephosphorylates PGP to form phosphatidylglycerol (PG). Last, cardiolipin synthase catalyzes the synthesis of cardiolipin by transferring a phosphatidyl group from a second CDP-diacylglycerol to PG. It requires a divalent metal cation cofactor.

## Steps
1. NADH + Dihydroxyacetone phosphate + Hydrogen Ion => NAD + Glycerol 3-phosphate; enzyme: Glycerol-3-phosphate dehydrogenase [NAD(+)], cytoplasmic (Gpd1l)
2. Palmitoleyl-CoA + Glycerol 3-phosphate => Coenzyme A + LPA(16:1(9Z)/0:0); enzyme: Glycerol-3-phosphate acyltransferase 2, mitochondrial (Gpat2)
3. LPA(16:1(9Z)/0:0) + Oleoyl-CoA => Coenzyme A + PA(16:1(9Z)/18:1(9Z)); enzyme: 1-acylglycerol-3-phosphate O-acyltransferase 1
4. Transport: PA(16:1(9Z)/18:1(9Z)) [Mitochondrial Outer Membrane] => PA(16:1(9Z)/18:1(9Z)) [Mitochondrial Inner Membrane]
5. PA(16:1(9Z)/18:1(9Z)) + Cytidine triphosphate => Pyrophosphate + CDP-DG(16:1(9Z)/18:1(9Z)); enzyme: Phosphatidate cytidylyltransferase (Cds2); EC 2.7.7.41
6. Glycerol 3-phosphate + CDP-DG(16:1(9Z)/18:1(9Z)) => Cytidine monophosphate + PGP(16:1(9Z)/18:1(9Z)); enzyme: CDP-diacylglycerol--glycerol-3-phosphate 3-phosphatidyltransferase (Pgs1); EC 2.7.8.5
7. Water + PGP(16:1(9Z)/18:1(9Z)) => PG(16:1(9Z)/18:1(9Z)) + Phosphate; enzyme: Phosphatidylglycerophosphatase and protein-tyrosine phosphatase 1 (Ptpmt1)
8. CDP-DG(18:2(9Z,12Z)/18:1(9Z)) + PG(16:1(9Z)/18:1(9Z)) => Cytidine monophosphate + CL(16:1(9Z)/18:1(9Z)/18:2(9Z,12Z)/18:1(9Z)); enzyme: Cardiolipin synthase (CMP-forming) (Crls1)

## Linked pathways
Glycolysis via Dihydroxyacetone phosphate

## Proteins
Phosphatidate cytidylyltransferase (Cds2, G3V8W2); Phosphatidylglycerophosphatase and protein-tyrosine phosphatase 1 (Ptpmt1, G3V7B6); CDP-diacylglycerol--glycerol-3-phosphate 3-phosphatidyltransferase (Pgs1, D4A5W8); Cardiolipin synthase (CMP-forming) (Crls1, Q5U2V5); Glycerol-3-phosphate dehydrogenase [NAD(+)] (Gpd1l, D3ZAP9); Glycerol-3-phosphate acyltransferase 2, mitochondrial (Gpat2, D3ZI76); 1-acylglycerol-3-phosphate O-acyltransferase 1

## Metabolites
CDP-DG(16:1(9Z)/18:1(9Z)); CDP-DG(18:2(9Z,12Z)/18:1(9Z)); CL(16:1(9Z)/18:1(9Z)/18:2(9Z,12Z)/18:1(9Z)); Coenzyme A; Cytidine monophosphate; Cytidine triphosphate; Dihydroxyacetone phosphate; Glycerol 3-phosphate; Hydrogen Ion; LPA(16:1(9Z)/0:0); NAD; NADH; Oleoyl-CoA; PA(16:1(9Z)/18:1(9Z)); PG(16:1(9Z)/18:1(9Z)); PGP(16:1(9Z)/18:1(9Z)); Palmitoleyl-CoA; Phosphate; Pyrophosphate; Water